Cardiolipin Biosynthesis CL(15:0/19:0/i-19:0/i-21:0) (SMP0300126)

Organism: Mus musculus
Category: Metabolite Pathway / Metabolic

Description
Cardiolipin (CL) is an important component of the inner mitochondrial membrane where it constitutes about 20% of the total lipid composition. It is essential for the optimal function of numerous enzymes that are involved in mitochondrial energy metabolism (Wikipedia). Cardiolipin biosynthesis occurs mainly in the mitochondria, but there also exists an alternative synthesis route for CDP-diacylglycerol that takes place in the endoplasmic reticulum. This second route may supplement this pathway. All membrane-localized enzymes are coloured dark green in the image. First, dihydroxyacetone phosphate (or glycerone phosphate) from glycolysis is used by the cytosolic enzyme glycerol-3-phosphate dehydrogenase [NAD(+)] to synthesize sn-glycerol 3-phosphate. Second, the mitochondrial outer membrane enzyme glycerol-3-phosphate acyltransferase esterifies an acyl-group to the sn-1 position of sn-glycerol 3-phosphate to form 1-acyl-sn-glycerol 3-phosphate (lysophosphatidic acid or LPA). Third, the enzyme 1-acyl-sn-glycerol-3-phosphate acyltransferase converts LPA into phosphatidic acid (PA or 1,2-diacyl-sn-glycerol 3-phosphate) by esterifying an acyl-group to the sn-2 position of the glycerol backbone. PA is then transferred to the inner mitochondrial membrane to continue cardiolipin synthesis. Fourth, magnesium-dependent phosphatidate cytidylyltransferase catalyzes the conversion of PA into CDP-diacylglycerol. Fifth, CDP-diacylglycerol--glycerol-3-phosphate 3-phosphatidyltransferase synthesizes phosphatidylglycerophosphate (PGP). Sixth, phosphatidylglycerophosphatase and protein-tyrosine phosphatase dephosphorylates PGP to form phosphatidylglycerol (PG). Last, cardiolipin synthase catalyzes the synthesis of cardiolipin by transferring a phosphatidyl group from a second CDP-diacylglycerol to PG. It requires a divalent metal cation cofactor.

Proteins
Glycerol-3-phosphate dehydrogenase [NAD(+)], cytoplasmic (Gpd1, P13707); Glycerol-3-phosphate dehydrogenase [NAD(+)], cytoplasmic (Gpd1, Q5DTS5); 1-Acyl-sn-glycerol-3-phosphate acyltransferase epsilon (Agpat5, Q9D1E8); 1-acyl-sn-glycerol-3-phosphate acyltransferase epsilon (Agpat5, Q8CGN6); Phosphatidate cytidylyltransferase 2 (Cds2, Q99L43); Phosphatidate cytidylyltransferase 2 (Cds2, Q6NSU1); CDP-diacylglycerol--glycerol-3-phosphate 3-phosphatidyltransferase, mitochondrial (Pgs1, Q8BHF7); CDP-diacylglycerol--glycerol-3-phosphate 3-phosphatidyltransferase, mitochondrial (Pgs1, Q8R4R7); Phosphatidylglycerophosphatase and protein-tyrosine phosphatase 1 (Ptpmt1, Q66GT5); Phosphatidylglycerophosphatase and protein-tyrosine phosphatase 1 (Ptpmt1, Q9D622); Glycerol-3-phosphate acyltransferase; Cardiolipin synthase

Genes in the diagram
Gpam, Crls1

Metabolites
CDP-DG(15:0/15:0); Coenzyme A; Cytidine monophosphate; Cytidine triphosphate; Dihydroxyacetone phosphate; Glycerol 3-phosphate; Hydrogen Ion; LysoPA(15:0/0:0); NAD; NADH; Oleoyl-CoA; PA(15:0/15:0); PG(16:0/16:0); PGP(15:0/15:0); Phosphate; Pyrophosphate; Tetradecanoyl-CoA ; Water

Reactions among these elements
1. Dihydroxyacetone phosphate + NADH => Glycerol 3-phosphate + NAD; enzyme: Glycerol-3-phosphate dehydrogenase [NAD(+)], cytoplasmic (Gpd1)
2. CDP-DG(15:0/15:0) + Glycerol 3-phosphate => PGP(15:0/15:0) + Cytidine monophosphate; enzyme: CDP-diacylglycerol--glycerol-3-phosphate 3-phosphatidyltransferase, mitochondrial

References
PMID 3027100, PMID 3755721, PMID 3015943, PMID 1721057, PMID 16682971, PMID 16141072